AGORA 1.03 Lactobacillus coleohominis 101-4-CHN: Methionine and cysteine metabolism
Organism: Lactobacillus coleohominis 101-4-CHN
8 reactions and 7 genes.

1. S-adenosylhomocysteine nucleosidase reversible, EC 3.2.2.9
   S-Adenosyl-L-homocysteine + H2O <-> Adenine + S-Ribosyl-L-homocysteine  (cytosol)
   Genes: g.2455.peg.189 and g.2455.peg.189

2. ribosylhomocysteinase
   H2O + S-Ribosyl-L-homocysteine -> L-homocysteine + D-ribose  (cytosol)

3. Cystathionine Beta-Synthase, EC 4.2.1.22
   L-homocysteine + L-serine -> L-cystathionine + H2O  (cytosol)

4. Cystathionine G-Lyase, EC 4.4.1.1
   L-cystathionine + H2O -> 2-Oxobutanoate + L-cysteine + Ammonium  (cytosol)

5. S-ribosylhomocysteine cleavage enzyme, EC 4.4.1.21
   S-Ribosyl-L-homocysteine -> 4,5-dihydroxy-2,3-pentanedione + L-homocysteine  (cytosol)

6. 3-Mercaptolactate:NAD+ Oxidoreductase
   3-Mercaptolactate + NAD+ <-> H+ + 3-mercaptopyruvate + NADH  (cytosol)
   Genes: g.2455.peg.671 or g.2455.peg.1678

7. Methionine Adenosyltransferase, EC 2.5.1.6
   ATP + H2O + L-methionine -> S-Adenosyl-L-methionine + phosphate + Diphosphate  (cytosol)
   Genes: g.2455.peg.1705

8. L-Serine Ammonia-Lyase Ec:4.3.1.17
   L-serine -> Ammonium + pyruvate  (cytosol)
   Genes: (g.2455.peg.400 or g.2455.peg.889) and g.2455.peg.1